Pathway: Glycerolipid metabolism - Rhodococcus sp. JVH1
KEGG pathway rhoj00561
Organism: Rhodococcus sp. JVH1 (Prokaryotes > Bacteria > Actinomycetota > Rhodococcus)
Projected from a reference pathway through KEGG orthologs, so not all of it need apply to this organism.
Only part of this genome's gene assignments is listed here.
Class: Metabolism > Lipid metabolism

Reactions:
  sn-Glycerol 3-phosphate => 1-Acyl-sn-glycerol 3-phosphate. sn-Glycerol 3-phosphate + Acyl-CoA <=> 1-Acyl-sn-glycerol 3-phosphate + CoA (R00851, EC 2.3.1.15). Catalysed by glycerol-3-phosphate O-acyltransferase: JVH1_08085.
  1,2-Diacyl-sn-glycerol => Triacylglycerol. Triacylglycerol + CoA <=> 1,2-Diacyl-sn-glycerol + Acyl-CoA (R02251, EC 2.3.1.20). Catalysed by diacylglycerol O-acyltransferase / trehalose O-mycolyltransferase / mycolyltransferase Ag85: JVH1_16165.
  1-Acylglycerol => Glycerol. 1-Acylglycerol + H2O <=> Glycerol + Fatty acid (R01351, EC 3.1.1.23). Catalysed by acylglycerol lipase: JVH1_25495.
  Glycerol => sn-Glycerol 3-phosphate. ATP + Glycerol <=> ADP + sn-Glycerol 3-phosphate (R00847, EC 2.7.1.30). Catalysed by glycerol kinase: glpK (JVH1_05000).
  1,2-Diacyl-sn-glycerol => Phosphatidate. ATP + 1,2-Diacyl-sn-glycerol <=> ADP + Phosphatidate (R02240, EC 2.7.1.107). Catalysed by diacylglycerol kinase (ATP): JVH1_10860.
  D-Glyceraldehyde <=> D-Glycerate. D-Glyceraldehyde + NAD+ + H2O <=> D-Glycerate + NADH + H+ (R01752, EC 1.2.1.3). Catalysed by aldehyde dehydrogenase (NAD+): JVH1_10395.
  Glycerol <=> D-Glyceraldehyde. Glycerol + NADP+ <=> D-Glyceraldehyde + NADPH + H+ (R01041, EC 1.1.1.2). Catalysed by alcohol dehydrogenase (NADP+): JVH1_26680.
